Lysine degradation in Streptococcus oralis (strain Uo5)
Subsystem of Path2Models BMID000000140994, a genome-scale metabolic model of Streptococcus oralis (strain Uo5). It holds 4 reactions and 3 genes.
The model assigns no subsystems; reactions are grouped by the KEGG pathway of their KEGG reaction, so a group may be only a fragment of its pathway. Arrows are two-way because the pipeline did not curate directions.

1. Acetyl-CoA:acetyl-CoA C-acetyltransferase (MNXR341_i), EC 2.3.1.16, 2.3.1.9
   CoA + acetoacetyl-CoA(4-) ⇌ 2 acetyl-CoA(4-)  (intracellular)
   Genes: SOR_1947

2. N6-(L-1,3-Dicarboxypropyl)-L-lysine:NAD+ oxidoreductase (L-lysine-forming) (MNXR4761_i), EC 1.5.1.7
   H2O + L-saccharopine + NAD(+) ⇌ H(+) + NADH(2-) + 2-oxoglutarate + L-lysinium(1+)  (intracellular)
   Genes: SOR_1016

3. N6-(L-1,3-Dicarboxypropyl)-L-lysine:NADP+ oxidoreductase (L-lysine-forming) (MNXR4762_i), EC 1.5.1.7, 1.5.1.8
   H2O + L-saccharopine + NADP(+) ⇌ H(+) + 2-oxoglutarate + NADPH + L-lysinium(1+)  (intracellular)
   Genes: SOR_1016

4. (S)-3-Hydroxybutanoyl-CoA hydro-lyase (MNXR1863_i), EC 4.2.1.-, 4.2.1.116, 4.2.1.17, 4.2.1.55
   H2O + crotonoyl-CoA(4-) ⇌ (S)-3-hydroxybutanoyl-CoA(4-)  (intracellular)
   Genes: MetaCyc_GH8G_1609_MONOMER